AGORA2 Streptococcus pneumoniae GA47461, a genome-scale metabolic model of Streptococcus pneumoniae GA47461: subsystems with one or two reactions

Benzoate degradation
1. 4-oxalocrotonate tautomerase, EC 5.3.2.6
   2-Hydroxymuconate <=> 4-Oxalocrotonate  (cytosol)
   Genes: CN57_RS08190

Butanoate metabolism
1. acetolactate decarboxylase, EC 4.1.1.5
   (S)-2-Acetolactate + proton => (R)-Acetoin + Carbon dioxide  (cytosol)
   Genes: CN57_RS09050
2. acetoin dehydrogenase complex, EC 2.3.1.190
   (R)-Acetoin + Coenzyme A + Nicotinamide adenine dinucleotide <=> Acetaldehyde + Acetyl-CoA + proton + Nicotinamide adenine dinucleotide - reduced  (cytosol)
   Genes: CN57_RS07670 and CN57_RS07665 and CN57_RS07675 and CN57_RS07680

Fatty acid oxidation
1. Acetyl Coenzyme A Acp Transacylase, EC 2.3.1.38
   acyl carrier protein + Acetyl-CoA <=> Acetyl-ACP + Coenzyme A  (cytosol)
   Genes: CN57_RS04805 and CN57_RS04830
2. Malonyl Coenzyme A-Acp Transacylase, EC 2.3.1.85
   acyl carrier protein + Malonyl-CoA <=> Coenzyme A + Malonyl-[acyl-carrier protein]  (cytosol)
   Genes: CN57_RS04820

Ascorbate and aldarate metabolism
1. L-ascorbate 6-phosphate lactonase, EC 3.1.1.-
   L-ascorbate-6-phosphate + Water => 3-keto-L-gulonate-6-phosphate + proton  (cytosol)
   Genes: CN57_RS12130

Beta-alanine metabolism
1. Aspartate 1-Decarboxylase, EC 4.1.1.11, 4.1.1.15
   L-aspartate + proton => beta-alanine + Carbon dioxide  (cytosol)

Biotin metabolism
1. biotin-carboxyl-carrier-protein:carbon-dioxide ligase (ADP-forming)
   Holocarboxylase (biotin covalent bound to Lys residue of apoC) + ATP + Bicarbonate => ADP + Carboxybiotin-carboxyl-carrier protein + proton + hydrogenphosphate  (cytosol)
   Genes: CN57_RS04845 and unknown gene and CN57_RS04835 and CN57_RS11320

Drug metabolism
1. Cytidine Deaminase (Gemcitabine)
   Gemcitabine + Water + proton => 2,2-Difluorodeoxyuridine + Ammonium  (cytosol)
   Genes: 760838.3.788.peg
2. B-Galactosidase (Lactulose), Extracellular
   Water + Lactulose => D-Fructose + D-Galactose  (extracellular space)
   Genes: 760838.3.574_8.peg

Citric acid cycle
1. fumarate reductase, EC 1.3.99.1
   2-Demethylmenaquinol 8 + Fumarate => 2-Demethylmenaquinone 8 + Succinate  (cytosol)
2. fumarate reductase, EC 1.3.99.1
   Fumarate + Ubiquinol-8 => Ubiquinone-8 + Succinate  (cytosol)

Lipopolysaccharide biosynthesis
1. Glucosyltransferase IV, reversible, EC 2.4.1.-
   hydrogenphosphate + Sucrose <=> D-Fructose + D-Glucose 1-phosphate  (cytosol)
   Genes: CN57_RS11285

tRNA Charging
1. glutamyl-tRNA reductase, EC 1.2.1.70
   L-Glutamyl-tRNA(Glu) + proton + Nicotinamide adenine dinucleotide phosphate - reduced => L-Glutamate 1-semialdehyde + Nicotinamide adenine dinucleotide phosphate + tRNA (Glu)  (cytosol)
2. Glutamyl-tRNA synthetase, EC 6.1.1.17
   ATP + L-glutamate + tRNA (Glu) => AMP + L-Glutamyl-tRNA(Glu) + Diphosphate  (cytosol)
   Genes: CN57_RS12430

Miscellaneous
1. Carboxylic Acid Dissociation, EC 4.2.1.1
   Carbon dioxide + Water <=> proton + Bicarbonate  (cytosol)
   Genes: CN57_RS03115

Biosynthesis of siderophore group nonribosomal peptides
1. isochorismatase, EC 3.3.2.1
   Water + Isochorismate => 2,3-Dihydro-2,3-dihydroxybenzoate + Pyruvate  (cytosol)
   Genes: CN57_RS10620

Glyoxylate and dicarboxylate metabolism
1. Phosphoglycolate Phosphatase, EC 3.1.3.18
   2-phosphonatoglycolate(3-) + Water => glycolate + hydrogenphosphate  (cytosol)
   Genes: CN57_RS03475

Oxidative phosphorylation
1. Inorganic Diphosphatase, EC 3.6.1.1
   Water + Diphosphate => proton + 2 hydrogenphosphate  (cytosol)
   Genes: CN57_RS09565

Lipoate metabolism
1. RE1944, EC 2.3.1.65
   ATP + Lipoate <=> lipoyl-AMP(1-) + Diphosphate  (cytosol)
   Genes: CN57_RS07685

ROS detoxification
1. Superoxide Dismutase, EC 1.15.1.1
   2 proton + 2 superoxide => Hydrogen peroxide + O2  (cytosol)
   Genes: CN57_RS06365
2. hydrogen peroxide reductase (thioredoxin), EC 1.11.1.7
   Hydrogen peroxide + Reduced thioredoxin => 2 Water + Oxidized thioredoxin  (cytosol)
   Genes: CN57_RS10680

Others
1. Peptide-methionine thioredoxin-disulfide S-oxidoreductase
   Water + Peptide-L-methionine + Oxidized thioredoxin <=> Peptide-L-methionine (R)-S-oxide + Reduced thioredoxin  (cytosol)
   Genes: CN57_RS05880 or CN57_RS08885

Sulfur metabolism
1. Thioredoxin reductase (EC 1.8.1.9)
   proton + Nicotinamide adenine dinucleotide phosphate - reduced + Oxidized thioredoxin <=> Nicotinamide adenine dinucleotide phosphate + Reduced thioredoxin  (cytosol)
   Genes: CN57_RS09725 or CN57_RS06705

Unassigned
1. ATP:(R)-Glycerate 3-Phosphotransferase Ec:2.7.1.31
   ATP + D-glycerate => 3-Phospho-D-glycerate + ADP + proton  (cytosol)
   Genes: CN57_RS05415 or CN57_RS07765